One subsystem of AGORA2 Escherichia coli PA14, a genome-scale metabolic model of Escherichia coli PA14, version 2.01: 10 reactions and 12 genes.

- L-alanine ⇌ D-alanine in the cytosol. Alanine Racemase (EC 5.1.1.1), encoded by 1005495.3.1715.peg or 1005495.3.4990.peg.
- 2 D-alanine + ATP → ADP + D-Alanyl-D-alanine + H+ + phosphate in the cytosol. D-alanine--D-alanine ligase (EC 6.3.2.4), no gene assigned.
- D-alanine + FAD + H2O → FADH2 + Ammonium + Pyruvate in the cytosol. D-Amino acid dehydrogenase (EC 1.4.99.1), encoded by ECPA14_RS09675.
- N(omega)-(L-Arginino)succinate ⇌ L-arginine + Fumarate in the cytosol. Argininosuccinate Lyase (EC 4.3.2.1), encoded by 1005495.3.1643_25.peg or 1005495.3.4899_26.peg.
- L-aspartate + ATP + L-citrulline → AMP + N(omega)-(L-Arginino)succinate + H+ + Diphosphate in the cytosol. Argininosuccinate Synthase (EC 6.3.4.5), encoded by 1005495.3.4040_23.peg.
- L-aspartate + ATP + L-glutamine + H2O → AMP + L-asparagine + L-glutamate + H+ + Diphosphate in the cytosol. Asparagine Synthase (Glutamine-Hydrolysing) (EC 6.3.5.4), encoded by 1005495.3.859_11.peg.
- L-asparagine + H2O → L-aspartate + Ammonium in the cytosol. L-Asparagine Amidohydrolase / Cyanoamino Acid Metabolism / Nitrogen Metabolism Ec:3.5.1.1 Ec:3.5.1.38, encoded by 1005495.3.2392_16.peg or 1005495.3.3822_15.peg.
- L-aspartate + ATP + Ammonium → AMP + L-asparagine + H+ + Diphosphate in the cytosol. asparagine synthetase (EC 6.3.1.1), encoded by 1005495.3.4683.peg.
- L-aspartate → Fumarate + Ammonium in the cytosol. L-aspartase (EC 4.3.1.1), encoded by ECPA14_RS28000.
- 2-Oxoglutarate + L-aspartate ⇌ L-glutamate + Oxaloacetate in the cytosol. Aspartate Transaminase (EC 2.6.1.1), encoded by 1005495.3.1173.peg.

Subsystem: Alanine and aspartate metabolism